Pathway: Lipoic acid metabolism - Stenotrophomonas sp. P2112
KEGG pathway stez00785
Organism: Stenotrophomonas sp. P2112 (Prokaryotes > Bacteria > other Gammaproteobacteria > Stenotrophomonas)
The steps and any description are KEGG's general ones. This genome's genes are matched to them by orthology.
Only part of this genome's gene assignments is listed here.
Class: Metabolism > Metabolism of cofactors and vitamins

## Pyruvate oxidation, pyruvate => acetyl-CoA (module M00307, complete in this genome)
(1) Pyruvate + Thiamin diphosphate => 2-(alpha-Hydroxyethyl)thiamine diphosphate. Pyruvate + Thiamin diphosphate <=> 2-(alpha-Hydroxyethyl)thiamine diphosphate + CO2 (R00014, EC 1.2.4.1). Catalysed by pyruvate dehydrogenase E1 component: aceE (ACEPA4_02060).
(2) 2-(alpha-Hydroxyethyl)thiamine diphosphate + Enzyme N6-(lipoyl)lysine <=> [Dihydrolipoyllysine-residue acetyltransferase] S-acetyldihydrolipoyllysine + Thiamin diphosphate (R03270, EC 1.2.4.1). Catalysed by pyruvate dehydrogenase E1 component: aceE.
(3) [Dihydrolipoyllysine-residue acetyltransferase] S-acetyldihydrolipoyllysine => Acetyl-CoA + Enzyme N6-(dihydrolipoyl)lysine. Acetyl-CoA + Enzyme N6-(dihydrolipoyl)lysine <=> CoA + [Dihydrolipoyllysine-residue acetyltransferase] S-acetyldihydrolipoyllysine (R02569, EC 2.3.1.12). Catalysed by pyruvate dehydrogenase E2 component (dihydrolipoyllysine-residue acetyltransferase): aceF (ACEPA4_17495).
* Alternative to steps 1-3: Pyruvate => Acetyl-CoA. Pyruvate + CoA + NAD+ <=> Acetyl-CoA + CO2 + NADH + H+ (R00209, EC 1.2.1.104). Catalysed by pyruvate dehydrogenase E1 component: aceE; dihydrolipoyl dehydrogenase: lpdA (ACEPA4_13020), lpdA (ACEPA4_17490); pyruvate dehydrogenase E2 component (dihydrolipoyllysine-residue acetyltransferase): aceF.
(4) Enzyme N6-(dihydrolipoyl)lysine <=> Enzyme N6-(lipoyl)lysine. Enzyme N6-(dihydrolipoyl)lysine + NAD+ <=> Enzyme N6-(lipoyl)lysine + NADH + H+ (R07618, EC 1.8.1.4). Catalysed by dihydrolipoyl dehydrogenase: lpdA.

## Lipoic acid biosynthesis, plants and bacteria, octanoyl-ACP => dihydrolipoyl-E2/H (module M00881, complete in this genome)
(1) Octanoyl-[acp] => [Lipoyl-carrier protein E2]-N6-octanoyl-L-lysine. Octanoyl-[acp] + Lipoyl-carrier protein E2 <=> [Lipoyl-carrier protein E2]-N6-octanoyl-L-lysine + Acyl-carrier protein (R12427, EC 2.3.1.181). Catalysed by lipoyl(octanoyl) transferase: lipB (ACEPA4_17115).
(2) [Lipoyl-carrier protein E2]-N6-octanoyl-L-lysine => Enzyme N6-(dihydrolipoyl)lysine. [Lipoyl-carrier protein E2]-N6-octanoyl-L-lysine + [Fe-S] cluster scaffold protein carrying a [4Fe-4S]2+ cluster + 2 S-Adenosyl-L-methionine + 2 Reduced [2Fe-2S] ferredoxin + 8 H+ <=> Enzyme N6-(dihydrolipoyl)lysine + [Fe-S] cluster scaffold protein + 2 Hydrogen sulfide + 4 Fe2+ + 2 L-Methionine + 2 5'-Deoxyadenosine + 2 Oxidized [2Fe-2S] ferredoxin (R12423, EC 2.8.1.8). Catalysed by lipoyl synthase: lipA (ACEPA4_17110).
(3) From the substrate of step 1: Octanoyl-[acp] => [Glycine cleavage system H]-N6-octanoyl-L-lysine. Octanoyl-[acp] + Glycine cleavage system H <=> [Glycine cleavage system H]-N6-octanoyl-L-lysine + Acyl-carrier protein (R12428, EC 2.3.1.181). Catalysed by lipoyl(octanoyl) transferase: lipB.
(4) [Glycine cleavage system H]-N6-octanoyl-L-lysine => Dihydrolipoylprotein. [Glycine cleavage system H]-N6-octanoyl-L-lysine + [Fe-S] cluster scaffold protein carrying a [4Fe-4S]2+ cluster + 2 S-Adenosyl-L-methionine + 2 Reduced [2Fe-2S] ferredoxin + 8 H+ <=> Dihydrolipoylprotein + [Fe-S] cluster scaffold protein + 2 Hydrogen sulfide + 4 Fe2+ + 2 L-Methionine + 2 5'-Deoxyadenosine + 2 Oxidized [2Fe-2S] ferredoxin (R12424, EC 2.8.1.8). Catalysed by lipoyl synthase: lipA.

## Glycine cleavage system (module M00621, complete in this genome)
(1) Glycine + Lipoylprotein <=> [Protein]-S8-aminomethyldihydrolipoyllysine + CO2 (R03425, EC 1.4.4.2). Catalysed by glycine cleavage system P protein (glycine dehydrogenase): gcvP (ACEPA4_14855).
(2) [Protein]-S8-aminomethyldihydrolipoyllysine + Tetrahydrofolate <=> Dihydrolipoylprotein + 5,10-Methylenetetrahydrofolate + Ammonia (R04125, EC 2.1.2.10). Catalysed by glycine cleavage system T protein (aminomethyltransferase): gcvT (ACEPA4_15225).
(3) Dihydrolipoylprotein <=> Lipoylprotein. Dihydrolipoylprotein + NAD+ <=> Lipoylprotein + NADH + H+ (R03815, EC 1.8.1.4). Catalysed by dihydrolipoyl dehydrogenase: lpdA.
(4) From the substrate of step 2: Glycine + Tetrahydrofolate => Ammonia + 5,10-Methylenetetrahydrofolate. Glycine + Tetrahydrofolate + NAD+ <=> 5,10-Methylenetetrahydrofolate + Ammonia + CO2 + NADH + H+ (R01221, EC 1.4.1.27). Catalysed by glycine cleavage system P protein (glycine dehydrogenase): gcvP; dihydrolipoyl dehydrogenase: lpdA; glycine cleavage system T protein (aminomethyltransferase): gcvT; glycine cleavage system H protein: gcvH (ACEPA4_15220).

## Further reactions
* Links Enzyme N6-(dihydrolipoyl)lysine + 2-Methylpropanoyl-CoA and [Dihydrolipoyllysine-residue (2-methylpropanoyl)transferase] S-(2-methylpropanoyl)dihydrolipoyllysine. 2-Methylpropanoyl-CoA + Enzyme N6-(dihydrolipoyl)lysine <=> CoA + [Dihydrolipoyllysine-residue (2-methylpropanoyl)transferase] S-(2-methylpropanoyl)dihydrolipoyllysine (R02662, EC 2.3.1.168). Catalysed by 2-oxoisovalerate dehydrogenase E2 component (dihydrolipoyl transacylase): ACEPA4_18515.
* Links Enzyme N6-(dihydrolipoyl)lysine + (S)-2-Methylbutanoyl-CoA and [Dihydrolipoyllysine-residue (2-methylpropanoyl)transferase] S-(2-methylbutanoyl)dihydrolipoyllysine. (S)-2-Methylbutanoyl-CoA + Enzyme N6-(dihydrolipoyl)lysine <=> CoA + [Dihydrolipoyllysine-residue (2-methylpropanoyl)transferase] S-(2-methylbutanoyl)dihydrolipoyllysine (R03174, EC 2.3.1.168). Catalysed by 2-oxoisovalerate dehydrogenase E2 component (dihydrolipoyl transacylase): ACEPA4_18515.
* Links Enzyme N6-(dihydrolipoyl)lysine + 3-Methylbutanoyl-CoA and [Dihydrolipoyllysine-residue (2-methylpropanoyl)transferase] S-(3-methylbutanoyl)dihydrolipoyllysine. 3-Methylbutanoyl-CoA + Enzyme N6-(dihydrolipoyl)lysine <=> CoA + [Dihydrolipoyllysine-residue (2-methylpropanoyl)transferase] S-(3-methylbutanoyl)dihydrolipoyllysine (R04097, EC 2.3.1.168). Catalysed by 2-oxoisovalerate dehydrogenase E2 component (dihydrolipoyl transacylase): ACEPA4_18515.
* 2-Oxoglutarate + Thiamin diphosphate => 3-Carboxy-1-hydroxypropyl-ThPP. 2-Oxoglutarate + Thiamin diphosphate <=> 3-Carboxy-1-hydroxypropyl-ThPP + CO2 (R00621, EC 1.2.4.2). Catalysed by 2-oxoglutarate dehydrogenase E1 component: ACEPA4_13010.
* 3-Carboxy-1-hydroxypropyl-ThPP + Enzyme N6-(lipoyl)lysine <=> [Dihydrolipoyllysine-residue succinyltransferase] S-succinyldihydrolipoyllysine + Thiamin diphosphate (R03316, EC 1.2.4.2). Catalysed by 2-oxoglutarate dehydrogenase E1 component: ACEPA4_13010.
* Links Thiamin diphosphate + 3-Methyl-2-oxobutanoic acid and 2-Methyl-1-hydroxypropyl-ThPP. 3-Methyl-2-oxobutanoic acid + Thiamin diphosphate <=> 2-Methyl-1-hydroxypropyl-ThPP + CO2 (R07599, EC 1.2.4.4). Catalysed by 2-oxoisovalerate dehydrogenase E1 component subunit alpha: pdhA (ACEPA4_18500).
* Links 2-Methyl-1-hydroxypropyl-ThPP + Enzyme N6-(lipoyl)lysine and Thiamin diphosphate + [Dihydrolipoyllysine-residue (2-methylpropanoyl)transferase] S-(2-methylpropanoyl)dihydrolipoyllysine. 2-Methyl-1-hydroxypropyl-ThPP + Enzyme N6-(lipoyl)lysine <=> [Dihydrolipoyllysine-residue (2-methylpropanoyl)transferase] S-(2-methylpropanoyl)dihydrolipoyllysine + Thiamin diphosphate (R07600, EC 1.2.4.4). Catalysed by 2-oxoisovalerate dehydrogenase E1 component subunit alpha: pdhA.
* Links Thiamin diphosphate + 4-Methyl-2-oxopentanoate and 3-Methyl-1-hydroxybutyl-ThPP. 4-Methyl-2-oxopentanoate + Thiamin diphosphate <=> 3-Methyl-1-hydroxybutyl-ThPP + CO2 (R07601, EC 1.2.4.4). Catalysed by 2-oxoisovalerate dehydrogenase E1 component subunit alpha: pdhA.
* Links 3-Methyl-1-hydroxybutyl-ThPP + Enzyme N6-(lipoyl)lysine and Thiamin diphosphate + [Dihydrolipoyllysine-residue (2-methylpropanoyl)transferase] S-(3-methylbutanoyl)dihydrolipoyllysine. 3-Methyl-1-hydroxybutyl-ThPP + Enzyme N6-(lipoyl)lysine <=> [Dihydrolipoyllysine-residue (2-methylpropanoyl)transferase] S-(3-methylbutanoyl)dihydrolipoyllysine + Thiamin diphosphate (R07602, EC 1.2.4.4). Catalysed by 2-oxoisovalerate dehydrogenase E1 component subunit alpha: pdhA.
* Links Thiamin diphosphate + (S)-3-Methyl-2-oxopentanoic acid and 2-Methyl-1-hydroxybutyl-ThPP. (S)-3-Methyl-2-oxopentanoic acid + Thiamin diphosphate <=> 2-Methyl-1-hydroxybutyl-ThPP + CO2 (R07603, EC 1.2.4.4). Catalysed by 2-oxoisovalerate dehydrogenase E1 component subunit alpha: pdhA.
* Links 2-Methyl-1-hydroxybutyl-ThPP + Enzyme N6-(lipoyl)lysine and Thiamin diphosphate + [Dihydrolipoyllysine-residue (2-methylpropanoyl)transferase] S-(2-methylbutanoyl)dihydrolipoyllysine. 2-Methyl-1-hydroxybutyl-ThPP + Enzyme N6-(lipoyl)lysine <=> [Dihydrolipoyllysine-residue (2-methylpropanoyl)transferase] S-(2-methylbutanoyl)dihydrolipoyllysine + Thiamin diphosphate (R07604, EC 1.2.4.4). Catalysed by 2-oxoisovalerate dehydrogenase E1 component subunit alpha: pdhA.
* [Dihydrolipoyllysine-residue succinyltransferase] S-glutaryldihydrolipoyllysine => Enzyme N6-(dihydrolipoyl)lysine + Glutaryl-CoA. Glutaryl-CoA + Enzyme N6-(dihydrolipoyl)lysine <=> CoA + [Dihydrolipoyllysine-residue succinyltransferase] S-glutaryldihydrolipoyllysine (R02571, EC 2.3.1.61). Catalysed by 2-oxoglutarate dehydrogenase E2 component (dihydrolipoamide succinyltransferase): sucB (ACEPA4_13015).
* [Dihydrolipoyllysine-residue succinyltransferase] S-succinyldihydrolipoyllysine => Succinyl-CoA + Enzyme N6-(dihydrolipoyl)lysine. Succinyl-CoA + Enzyme N6-(dihydrolipoyl)lysine <=> CoA + [Dihydrolipoyllysine-residue succinyltransferase] S-succinyldihydrolipoyllysine (R02570, EC 2.3.1.61). Catalysed by 2-oxoglutarate dehydrogenase E2 component (dihydrolipoamide succinyltransferase): sucB.

## Modules complete in this genome
* Glycine cleavage system (M00621)
* Pyruvate oxidation, pyruvate => acetyl-CoA (M00307)
* Lipoic acid biosynthesis, plants and bacteria, octanoyl-ACP => dihydrolipoyl-E2/H (M00881)
